MetaCyc:inosine-5'-phosphate biosynthesis II in Arabidopsis thaliana
Subsystem of Model Exported from COBRA Toolbox (emilpaulitz/PCM), a genome-scale metabolic model of Arabidopsis thaliana. It holds 4 reactions and 5 genes.

- H2O, water + Inosine 5-Monophosphate <-> 5-Formamidoimidazole-4-carboxamide ribotide in the chloroplast. IMP 1,2-hydrolase (decyclizing) (EC 3.5.4.10), encoded by LOC4344931 or lcl_NC_029263.1_prot_XP_015650928.1_809 or lcl_NC_029263.1_prot_XP_015650929.1_810. Rhea 18445, 18446; KEGG R01127; MetaNetX MNXR188247.
- CO2, carbon dioxide + 5-Aminoimidazole ribonucleotide -> H+, proton + 5-amino-1-(5-phosphonato-D-ribosyl)imidazolium-4-carboxylate in the chloroplast. PIMCAR carboxy-lyase (EC 4.1.1.21), no gene assigned. Rhea 10792, 10793; KEGG R04209; MetaNetX MNXR108735.
- Adenosine 5-triphosphate + Aspartate + 5-amino-1-(5-phosphonato-D-ribosyl)imidazolium-4-carboxylate -> Adenosine 5-diphosphate + Orthophosphate + 2 H+, proton + (2S)-2-[5-amino-1-(5-O-phosphonato-beta-D-ribosyl)imidazole-4-carboxamido]succinate in the chloroplast. SAICAR synthetase (EC 6.3.2.6), encoded by LOC4347318. Rhea 22628, 22629; KEGG R04591; MetaNetX MNXR192576.
- (2S)-2-[5-amino-1-(5-O-phosphonato-beta-D-ribosyl)imidazole-4-carboxamido]succinate -> Fumarate + 5-amino-1-(5-phospho-D-ribosyl)imidazole-4-carboxamide in the chloroplast. 1-(5'-phosphoribosyl)-5-amino-4-(N-succinocarboxamide)-imidazole AMP-lyase (EC 4.3.2.2), encoded by LOC4332642. Rhea 23920, 23921; KEGG R04559; MetaNetX MNXR189171.